Organism: Rattus norvegicus
Category: Metabolic
Propagated by homology from PW020325

Summary:
A triglyceride (TG, triacylglycerol, TAG, or triacylglyceride) is an ester derived from glycerol and three fatty acids. Triglycerides are the main constituents of body fat in humans and other animals, as well as vegetable fat. They are also present in the blood to enable the bidirectional transference of adipose fat and blood glucose from the liver, and are a major component of human skin oils. (Wikipedia) De novo biosynthesis of triglycerides is also known as the phosphatidic acid pathway, and it is mainly associated with the liver and adipose tissue. All membrane-localized enzymes are coloured dark green in the image. First, dihydroxyacetone phosphate (or glycerone phosphate) from glycolysis is used by the cytosolic enzyme glycerol-3-phosphate dehydrogenase [NAD(+)] to synthesize sn-glycerol 3-phosphate. Second, the mitochondrial outer membrane enzyme glycerol-3-phosphate acyltransferase esterifies an acyl-group to the sn-1 position of sn-glycerol 3-phosphate to form 1-acyl-sn-glycerol 3-phosphate (lysophosphatidic acid or LPA). The next three steps are localized to the endoplasmic reticulum membrane. The enzyme 1-acyl-sn-glycerol-3-phosphate acyltransferase converts LPA into phosphatidic acid (1,2-diacyl-sn-glycerol 3-phosphate) by esterifying an acyl-group to the sn-2 position of the glycerol backbone. Next, magnesium-dependent phosphatidate phosphatase catalyzes the conversion of phosphatidic acid into diacylglycerol. Last, the enzyme diacylglycerol O-acyltransferase synthesizes triacylglycerol from diacylglycerol and a fatty acyl-CoA.

Reactions among these elements:
1. Dihydroxyacetone phosphate + NADH => Glycerol 3-phosphate + NAD; catalysed by Glycerol-3-phosphate dehydrogenase [NAD(+)], cytoplasmic
2. Eicosanoyl-CoA + Glycerol 3-phosphate => Coenzyme A + LysoPA(20:0/0:0); catalysed by Glycerol-3-phosphate acyltransferase (Gpat2)
3. LysoPA(20:0/0:0) + Clupanodonoyl-CoA => Coenzyme A + PA(20:0/22:5(7Z,10Z,13Z,16Z,19Z)); catalysed by 1-Acyl-sn-glycerol-3-phosphate acyltransferase
4. PA(20:0/22:5(7Z,10Z,13Z,16Z,19Z)) + Water => DG(20:0/22:5(7Z,10Z,13Z,16Z,19Z)/0:0) + Phosphate; catalysed by Phosphatidate phosphatase
5. DG(20:0/22:5(7Z,10Z,13Z,16Z,19Z)/0:0) + Stearidonoyl-CoA => TG(20:0/22:5(7Z,10Z,13Z,16Z,19Z)/18:4(6Z,9Z,12Z,15Z)) + Coenzyme A; catalysed by Diacylglycerol O-acyltransferase

Proteins:
Glycerol-3-phosphate dehydrogenase [NAD(+)], cytoplasmic (Gpd1, Q5I0F4)

Metabolites:
Clupanodonoyl-CoA; Coenzyme A; DG(20:0/22:5(7Z,10Z,13Z,16Z,19Z)/0:0); Dihydroxyacetone phosphate; Eicosanoyl-CoA; Glycerol 3-phosphate; Hydrogen Ion; LysoPA(20:0/0:0); NAD; NADH; PA(20:0/22:5(7Z,10Z,13Z,16Z,19Z)); Phosphate; Stearidonoyl-CoA; TG(20:0/22:5(7Z,10Z,13Z,16Z,19Z)/18:4(6Z,9Z,12Z,15Z)); Water

Pathway: De Novo Triacylglycerol Biosynthesis TG(20:0/22:5(7Z,10Z,13Z,16Z,19Z)/18:4(6Z,9Z,12Z,15Z)) (PW170987)